iECOK1_1307 (pascalaldo/bigg_models_data): Membrane Lipid Metabolism
Organism: an organism or community that the file does not name
49 reactions and 15 genes.
The model file names no subsystems; reactions are grouped by the subsystem or pathway that their identifiers have in BiGG, VMH, KEGG or MetaCyc, so a group may be only a fragment of its pathway.

1. acyl-CoA dehydrogenase (butanoyl-CoA), EC 1.3.3.6, 1.3.8.1, 1.3.8.7
   Butanoyl-CoA + FAD ⇌ Crotonoyl-CoA + FADH2  (cytosol)
   Genes: ECOK1_0244

2. 3-hydroxyacyl-CoA dehydratase (3-hydroxybutanoyl-CoA), EC 4.2.1.150, 4.2.1.17, 4.2.1.55
   (S)-3-Hydroxybutanoyl-CoA ⇌ Crotonoyl-CoA + H2O  (cytosol)
   Genes: ECOK1_4315 or ECOK1_2622

3. acyl-CoA dehydrogenase (hexanoyl-CoA), EC 1.3.99.3
   FAD + Hexanoyl-CoA (n-C6:0CoA) ⇌ FADH2 + trans-Hex-2-enoyl-CoA  (cytosol)
   Genes: ECOK1_0244

4. 3-hydroxyacyl-CoA dehydratase (3-hydroxyhexanoyl-CoA), EC 4.2.1.17, 4.2.1.74
   (S)-3-Hydroxyhexanoyl-CoA ⇌ H2O + trans-Hex-2-enoyl-CoA  (cytosol)
   Genes: ECOK1_4315 or ECOK1_2622

5. acyl-CoA dehydrogenase (octanoyl-CoA), EC 1.3.3.6, 1.3.8.7, 1.3.8.8
   FAD + Octanoyl-CoA (n-C8:0CoA) ⇌ FADH2 + trans-Oct-2-enoyl-CoA  (cytosol)
   Genes: ECOK1_0244

6. 3-hydroxyacyl-CoA dehydratase (3-hydroxyoctanoyl-CoA), EC 4.2.1.17, 4.2.1.74
   (S)-3-Hydroxyoctanoyl-CoA ⇌ H2O + trans-Oct-2-enoyl-CoA  (cytosol)
   Genes: ECOK1_4315 or ECOK1_2622

7. acyl-CoA dehydrogenase (decanoyl-CoA), EC 1.3.99.3
   Decanoyl-CoA (n-C10:0CoA) + FAD ⇌ trans-Dec-2-enoyl-CoA + FADH2  (cytosol)
   Genes: ECOK1_0244

8. 3-hydroxyacyl-CoA dehydratase (3-hydroxydecanoyl-CoA), EC 4.2.1.17, 4.2.1.74
   (S)-3-Hydroxydecanoyl-CoA ⇌ trans-Dec-2-enoyl-CoA + H2O  (cytosol)
   Genes: ECOK1_4315 or ECOK1_2622

9. acyl-CoA dehydrogenase (dodecanoyl-CoA), EC 1.3.3.6, 1.3.8.7, 1.3.8.8
   Dodecanoyl-CoA (n-C12:0CoA) + FAD ⇌ trans-Dodec-2-enoyl-CoA + FADH2  (cytosol)
   Genes: ECOK1_0244

10. 3-hydroxyacyl-CoA dehydratase (3-hydroxydodecanoyl-CoA), EC 4.2.1.17, 4.2.1.74
   (S)-3-Hydroxydodecanoyl-CoA ⇌ trans-Dodec-2-enoyl-CoA + H2O  (cytosol)
   Genes: ECOK1_4315 or ECOK1_2622

11. acyl-CoA dehydrogenase (tetradecanoyl-CoA), EC 1.3.3.6, 1.3.8.7, 1.3.8.8
   FAD + Tetradecanoyl-CoA (n-C14:0CoA) ⇌ FADH2 + trans-Tetradec-2-enoyl-CoA  (cytosol)
   Genes: ECOK1_0244

12. 3-cis-2-trans-enoyl-CoA isomerase, EC 5.3.3.8
   Tetradecenoyl-CoA (n-C14:1CoA) ⇌ trans-Tetradec-2-enoyl-CoA  (cytosol)
   Genes: ECOK1_4315

13. 3-hydroxyacyl-CoA dehydratase (3-hydroxytetradecanoyl-CoA), EC 4.2.1.17, 4.2.1.74
   (S)-3-Hydroxytetradecanoyl-CoA ⇌ H2O + trans-Tetradec-2-enoyl-CoA  (cytosol)
   Genes: ECOK1_4315 or ECOK1_2622

14. acyl-CoA dehydrogenase (octadecanoyl-CoA)
   FAD + Stearoyl-CoA (n-C18:0CoA) ⇌ FADH2 + trans-Octadec-2-enoyl-CoA  (cytosol)
   Genes: ECOK1_0244

15. 3-cis-2-trans-enoyl-CoA isomerase, EC 5.3.3.8
   Octadecenoyl-CoA (n-C18:1CoA) ⇌ trans-Octadec-2-enoyl-CoA  (cytosol)
   Genes: ECOK1_4315

16. 3-hydroxyacyl-CoA dehydratase (3-hydroxyoctadecanoyl-CoA), EC 4.2.1.134, 4.2.1.17
   (S)-3-Hydroxyoctadecanoyl-CoA ⇌ H2O + trans-Octadec-2-enoyl-CoA  (cytosol)
   Genes: ECOK1_4315 or ECOK1_2622

17. 3-cis-2-trans-enoyl-CoA isomerase, EC 5.3.3.8
   Hexadecenoyl-CoA (n-C16:1CoA) ⇌ trans-Hexadec-2-enoyl-CoA  (cytosol)
   Genes: ECOK1_4315

18. acyl-CoA dehydrogenase (hexadecanoyl-CoA), EC 1.3.3.6, 1.3.8.7, 1.3.8.8
   FAD + Palmitoyl-CoA (n-C16:0CoA) ⇌ FADH2 + trans-Hexadec-2-enoyl-CoA  (cytosol)
   Genes: ECOK1_0244

19. 3-hydroxyacyl-CoA dehydratase (3-hydroxyhexadecanoyl-CoA), EC 4.2.1.17, 4.2.1.74
   (S)-3-Hydroxyhexadecanoyl-CoA ⇌ H2O + trans-Hexadec-2-enoyl-CoA  (cytosol)
   Genes: ECOK1_4315 or ECOK1_2622

20. acetyl-CoA C-acetyltransferase, EC 2.3.1.9
   2 Acetyl-CoA ⇌ Acetoacetyl-CoA + CoA  (cytosol)
   Genes: ECOK1_2459 or ECOK1_2623 or ECOK1_4314

21. 3-hydroxyacyl-CoA dehydrogenase (acetoacetyl-CoA), EC 1.1.1.35
   Acetoacetyl-CoA + H+ + NADH ⇌ (S)-3-Hydroxybutanoyl-CoA + NAD+  (cytosol)
   Genes: ECOK1_4315 or ECOK1_2622

22. 3 hydroxyacyl CoA dehydrogenase acetoacetyl CoA, EC 1.1.1.35
   (S)-3-Hydroxybutanoyl-CoA + NAD+ → Acetoacetyl-CoA + H+ + NADH  (cytosol)
   Genes: ECOK1_4315 or ECOK1_2622

23. acetyl-CoA C-acyltransferase (butanoyl-CoA) (r), EC 2.3.1.16, 2.3.1.9
   Acetyl-CoA + Butanoyl-CoA ⇌ 3-Oxohexanoyl-CoA + CoA  (cytosol)
   Genes: ECOK1_2623 or ECOK1_4314

24. 3-hydroxyacyl-CoA dehydrogenase (3-oxohexanoyl-CoA), EC 1.1.1.211, 1.1.1.35
   3-Oxohexanoyl-CoA + H+ + NADH ⇌ (S)-3-Hydroxyhexanoyl-CoA + NAD+  (cytosol)
   Genes: ECOK1_4315 or ECOK1_2622

25. 3 hydroxyacyl CoA dehydrogenase 3 oxohexanoyl CoA, EC 1.1.1.211, 1.1.1.35
   (S)-3-Hydroxyhexanoyl-CoA + NAD+ → 3-Oxohexanoyl-CoA + H+ + NADH  (cytosol)
   Genes: ECOK1_4315 or ECOK1_2622

26. acetyl-CoA C-acyltransferase (hexanoyl-CoA) (r), EC 2.3.1.9
   Acetyl-CoA + Hexanoyl-CoA (n-C6:0CoA) ⇌ 3-Oxooctanoyl-CoA + CoA  (cytosol)
   Genes: ECOK1_2623 or ECOK1_4314

27. 3-hydroxyacyl-CoA dehydrogenase (3-oxooctanoyl-CoA), EC 1.1.1.211, 1.1.1.35
   3-Oxooctanoyl-CoA + H+ + NADH ⇌ (S)-3-Hydroxyoctanoyl-CoA + NAD+  (cytosol)
   Genes: ECOK1_4315 or ECOK1_2622

28. 3 hydroxyacyl CoA dehydrogenase 3 oxooctanoyl CoA, EC 1.1.1.211, 1.1.1.35
   (S)-3-Hydroxyoctanoyl-CoA + NAD+ → 3-Oxooctanoyl-CoA + H+ + NADH  (cytosol)
   Genes: ECOK1_2622 or ECOK1_4315

29. acetyl-CoA C-acyltransferase (octanoyl-CoA) (r), EC 2.3.1.16, 2.3.1.9
   Acetyl-CoA + Octanoyl-CoA (n-C8:0CoA) ⇌ 3-Oxodecanoyl-CoA + CoA  (cytosol)
   Genes: ECOK1_2623 or ECOK1_4314

30. 3-hydroxyacyl-CoA dehydrogenase (3-oxodecanoyl-CoA), EC 1.1.1.211, 1.1.1.35
   3-Oxodecanoyl-CoA + H+ + NADH ⇌ (S)-3-Hydroxydecanoyl-CoA + NAD+  (cytosol)
   Genes: ECOK1_4315 or ECOK1_2622

31. 3 hydroxyacyl CoA dehydrogenase 3 oxodecanoyl CoA, EC 1.1.1.211, 1.1.1.35
   (S)-3-Hydroxydecanoyl-CoA + NAD+ → 3-Oxodecanoyl-CoA + H+ + NADH  (cytosol)
   Genes: ECOK1_4315 or ECOK1_2622

32. acetyl-CoA C-acyltransferase (decanoyl-CoA) (r), EC 2.3.1.9
   Acetyl-CoA + Decanoyl-CoA (n-C10:0CoA) ⇌ 3-Oxododecanoyl-CoA + CoA  (cytosol)
   Genes: ECOK1_2623 or ECOK1_4314

33. 3-hydroxyacyl-CoA dehydrogenase (3-oxododecanoyl-CoA), EC 1.1.1.211, 1.1.1.35
   3-Oxododecanoyl-CoA + H+ + NADH ⇌ (S)-3-Hydroxydodecanoyl-CoA + NAD+  (cytosol)
   Genes: ECOK1_4315 or ECOK1_2622

34. 3 hydroxyacyl CoA dehydrogenase 3 oxododecanoyl CoA, EC 1.1.1.211, 1.1.1.35
   (S)-3-Hydroxydodecanoyl-CoA + NAD+ → 3-Oxododecanoyl-CoA + H+ + NADH  (cytosol)
   Genes: ECOK1_4315 or ECOK1_2622

35. acetyl-CoA C-acyltransferase (dodecanoyl-CoA) (r), EC 2.3.1.16, 2.3.1.9
   Acetyl-CoA + Dodecanoyl-CoA (n-C12:0CoA) ⇌ 3-Oxotetradecanoyl-CoA + CoA  (cytosol)
   Genes: ECOK1_2623 or ECOK1_4314

36. 3-hydroxyacyl-CoA dehydrogenase (3-oxotetradecanoyl-CoA), EC 1.1.1.211, 1.1.1.35
   3-Oxotetradecanoyl-CoA + H+ + NADH ⇌ (S)-3-Hydroxytetradecanoyl-CoA + NAD+  (cytosol)
   Genes: ECOK1_4315 or ECOK1_2622

37. 3 hydroxyacyl CoA dehydrogenase 3 oxotetradecanoyl CoA, EC 1.1.1.211, 1.1.1.35
   (S)-3-Hydroxytetradecanoyl-CoA + NAD+ → 3-Oxotetradecanoyl-CoA + H+ + NADH  (cytosol)
   Genes: ECOK1_4315 or ECOK1_2622

38. acetyl-CoA C-acyltransferase (tetradecanoyl-CoA) (r), EC 2.3.1.155, 2.3.1.16, 2.3.1.9
   Acetyl-CoA + Tetradecanoyl-CoA (n-C14:0CoA) ⇌ 3-Oxohexadecanoyl-CoA + CoA  (cytosol)
   Genes: ECOK1_2623 or ECOK1_4314

39. 3-hydroxyacyl-CoA dehydrogenase (3-oxohexadecanoyl-CoA), EC 1.1.1.211, 1.1.1.35
   3-Oxohexadecanoyl-CoA + H+ + NADH ⇌ (S)-3-Hydroxyhexadecanoyl-CoA + NAD+  (cytosol)
   Genes: ECOK1_4315 or ECOK1_2622

40. 3 hydroxyacyl CoA dehydrogenase 3 oxohexadecanoyl CoA, EC 1.1.1.211, 1.1.1.35
   (S)-3-Hydroxyhexadecanoyl-CoA + NAD+ → 3-Oxohexadecanoyl-CoA + H+ + NADH  (cytosol)
   Genes: ECOK1_4315 or ECOK1_2622

41. acetyl-CoA acyltransferase (hexadecanoyl-CoA), (r)
   3-Oxooctadecanoyl-CoA + CoA ⇌ Acetyl-CoA + Palmitoyl-CoA (n-C16:0CoA)  (cytosol)
   Genes: ECOK1_2623 or ECOK1_4314

42. acetyl-CoA carboxylase, EC 6.4.1.2
   Acetyl-CoA + ATP + Bicarbonate → ADP + H+ + Malonyl-CoA + Phosphate  (cytosol)
   Genes: ECOK1_0186 and ECOK1_2549 and ECOK1_3667 and ECOK1_3668

43. Malonyl-CoA-ACP transacylase, EC 2.3.1.-, 2.3.1.0, 2.3.1.39
   acyl carrier protein + Malonyl-CoA ⇌ CoA + Malonyl-[acyl-carrier protein]  (cytosol)
   Genes: ECOK1_1201 and ECOK1_1199

44. beta-ketoacyl-ACP synthase, EC 2.3.1.-, 2.3.1.179, 2.3.1.180
   Acetyl-ACP + H+ + Malonyl-[acyl-carrier protein] → acyl carrier protein + Acetoacetyl-ACP + CO2  (cytosol)
   Genes: ECOK1_2605 or ECOK1_1202

45. Acetyl-CoA ACP transacylase, EC 2.3.1.-, 2.3.1.179, 2.3.1.180
   acyl carrier protein + Acetyl-CoA ⇌ Acetyl-ACP + CoA  (cytosol)
   Genes: ECOK1_1201 and ECOK1_1198

46. beta-ketoacyl-ACP synthase (2), EC 2.3.1.180
   Acetyl-CoA + H+ + Malonyl-[acyl-carrier protein] → Acetoacetyl-ACP + CO2 + CoA  (cytosol)
   Genes: ECOK1_1198

47. Malonyl-ACP decarboxylase, EC 2.3.1, 4.1.1.87
   H+ + Malonyl-[acyl-carrier protein] → Acetyl-ACP + CO2  (cytosol)
   Genes: ECOK1_2605

48. 3-hydroxyacyl-CoA dehydrogenase (3-oxooctadecanoyl-CoA), peroxisomal, EC 1.1.1.35
   3-Oxooctadecanoyl-CoA + H+ + NADH ⇌ (S)-3-Hydroxyoctadecanoyl-CoA + NAD+  (cytosol)
   Genes: ECOK1_4315 or ECOK1_2622

49. 3 hydroxyacyl CoA dehydrogenase 3 oxooctadecanoyl CoA, EC 1.1.1.35
   (S)-3-Hydroxyoctadecanoyl-CoA + NAD+ → 3-Oxooctadecanoyl-CoA + H+ + NADH  (cytosol)
   Genes: ECOK1_4315 or ECOK1_2622